adenosylcobinamide-GDP biosynthesis from cobyrinate a,c-diamide in an organism or community that the file does not name
Subsystem of GCA_006742065.1 (dienerlab/2026_strain_course), a genome-scale metabolic model of an organism or community that the file does not name. It holds 3 reactions and 3 genes.

1. adenosylcobyric acid synthase (glutamine-hydrolysing), EC 6.3.5.10
   4 H2O + 4 ATP + 4 L-Glutamine + Adenosyl cobyrinate diamide => 4 Phosphate + 4 H+ + 4 ADP + 4 L-Glutamate + Adenosylcobyric acid  (cytosol)
   Genes: AP019716_1_3431 or AP019716_1_930

2. adenosylcobyric acid:(R)-1-aminopropan-2-yl phosphate ligase, EC 6.3.1.10
   ATP + Adenosylcobyric acid + (R)-1-Aminopropan-2-yl phosphate => Phosphate + H+ + ADP + Adenosyl cobinamide phosphate  (cytosol)
   Genes: AP019716_1_928

3. adenosylcobyric acid:(R)-1-aminopropan-2-ol ligase (ADP-forming), EC 6.3.1.10
   ATP + 1-Aminopropan-2-ol + Adenosylcobyric acid => Phosphate + H+ + ADP + Adenosyl cobinamide  (cytosol)
   Genes: AP019716_1_928